Cardiolipin Biosynthesis CL(8:0/12:0/a-13:0/14:0) (SMP0227228)

Organism: Homo sapiens
Category: Metabolite Pathway / Metabolic

Reactions among these elements
1. Dihydroxyacetone phosphate + NADH => Glycerol 3-phosphate + NAD; catalysed by Glycerol-3-phosphate dehydrogenase [NAD(+)], cytoplasmic (GPD1)
2. Octanoyl-CoA + Glycerol 3-phosphate => Coenzyme A + LysoPA(8:0/0:0); catalysed by Glycerol-3-phosphate acyltransferase (GPAM)
3. LysoPA(8:0/0:0) + Lauroyl-CoA => Coenzyme A + PA(8:0/12:0); catalysed by 1-Acyl-sn-glycerol-3-phosphate acyltransferase epsilon

Proteins
Glycerol-3-phosphate dehydrogenase [NAD(+)], cytoplasmic (GPD1, P21695); 1-Acyl-sn-glycerol-3-phosphate acyltransferase epsilon (AGPAT5, Q9NUQ2); Phosphatidate cytidylyltransferase 2 (CDS2, O95674); CDP-diacylglycerol--glycerol-3-phosphate 3-phosphatidyltransferase, mitochondrial (PGS1, Q32NB8); Phosphatidylglycerophosphatase and protein-tyrosine phosphatase 1 (PTPMT1, Q8WUK0); Cardiolipin synthase (CRLS1, Q9UJA2); Glycerol-3-phosphate acyltransferase

Genes in the diagram
GPAM

Metabolites
Coenzyme A; Cytidine monophosphate; Cytidine triphosphate; Dihydroxyacetone phosphate; Glycerol 3-phosphate; Hydrogen Ion; Lauroyl-CoA; LysoPA(8:0/0:0); NAD; NADH; Octanoyl-CoA; PA(8:0/12:0); PG(16:0/16:0); Phosphate; Pyrophosphate; Water

Summary
Cardiolipin (CL) is an important component of the inner mitochondrial membrane where it constitutes about 20% of the total lipid composition. It is essential for the optimal function of numerous enzymes that are involved in mitochondrial energy metabolism (Wikipedia). Cardiolipin biosynthesis occurs mainly in the mitochondria, but there also exists an alternative synthesis route for CDP-diacylglycerol that takes place in the endoplasmic reticulum. This second route may supplement this pathway. All membrane-localized enzymes are coloured dark green in the image. First, dihydroxyacetone phosphate (or glycerone phosphate) from glycolysis is used by the cytosolic enzyme glycerol-3-phosphate dehydrogenase [NAD(+)] to synthesize sn-glycerol 3-phosphate. Second, the mitochondrial outer membrane enzyme glycerol-3-phosphate acyltransferase esterifies an acyl-group to the sn-1 position of sn-glycerol 3-phosphate to form 1-acyl-sn-glycerol 3-phosphate (lysophosphatidic acid or LPA). Third, the enzyme 1-acyl-sn-glycerol-3-phosphate acyltransferase converts LPA into phosphatidic acid (PA or 1,2-diacyl-sn-glycerol 3-phosphate) by esterifying an acyl-group to the sn-2 position of the glycerol backbone. PA is then transferred to the inner mitochondrial membrane to continue cardiolipin synthesis. Fourth, magnesium-dependent phosphatidate cytidylyltransferase catalyzes the conversion of PA into CDP-diacylglycerol. Fifth, CDP-diacylglycerol--glycerol-3-phosphate 3-phosphatidyltransferase synthesizes phosphatidylglycerophosphate (PGP). Sixth, phosphatidylglycerophosphatase and protein-tyrosine phosphatase dephosphorylates PGP to form phosphatidylglycerol (PG). Last, cardiolipin synthase catalyzes the synthesis of cardiolipin by transferring a phosphatidyl group from a second CDP-diacylglycerol to PG. It requires a divalent metal cation cofactor.

References
PMID 16678169, PMID 21173190, PMID 22409430, PMID 16460752, PMID 24549054, PMID 7772607, PMID 14702039, PMID 17974005